AGORA2 Escherichia coli KTE74: Geraniol degradation
Organism: Escherichia coli KTE74
4 reactions and 9 genes.

- Geranyl diphosphate + H2O <=> (3R)-Linalool + Diphosphate in the cytosol. geranyl-diphosphate diphosphate-lyase [(3R)-linalool-forming], encoded by WP_001295939.1 or A1UK_RS17780.
- H2O + NAD+ + trans-Citral <=> Geranic acid + 2 H+ + NADH in the cytosol. geranial:NAD+ oxidoreductase, encoded by WP_000799956.1 or WP_001289165.1 or A1UK_RS05190.
- 3-Hydroxy-5-methylhex-4-enoyl-CoA + NAD+ <=> 5-Methyl-3-oxo-4-hexenoyl-CoA + H+ + NADH in the cytosol. 3-hydroxy-5-methylhex-4-enoyl-CoA:NAD+ oxidoreductase, encoded by A1UK_RS10805 or A1UK_RS02815.
- 3-Hydroxy-3-(4-methylpent-3-en-1-yl)glutaryl-CoA <=> 7-Methyl-3-oxo-6-octenoyl-CoA + Acetate in the cytosol. 3-hydroxy-3-(4-methylpent-3-en-1-yl)glutaryl-CoA acetate-lyase, encoded by WP_000224706.1 or A1UK_RS06185.